Eggerthella lenta DSM 11767 (maitevs/proyecto_redes): Nucleotide Salvage Pathway
Organism: Eggerthella lenta
53 reactions and 50 genes.
The model file names no subsystems; reactions are grouped by the subsystem or pathway that their identifiers have in BiGG, VMH, KEGG or MetaCyc, so a group may be only a fragment of its pathway.

- AMP + ATP-energy ⇌ 2 ADP in the cytosol. Adenylate Kinase (EC 2.7.4.3), encoded by Eggerthella_lenta_DSM11767_CDS_1284 or Eggerthella_lenta_DSM11767_CDS_1284_CDS.
- ATP-energy + DGMP ⇌ ADP + DGDP in the cytosol. Deoxyguanylate Kinase (dGMP:ATP) (EC 2.7.4.12, 2.7.4.13, 2.7.4.8), encoded by Eggerthella_lenta_DSM11767_CDS_2162_CDS or Eggerthella_lenta_DSM11767_CDS_2162 or Eggerthella_lenta_DSM11767_CDS_2162 or Eggerthella_lenta_DSM11767_CDS_2162_CDS.
- ATP-energy + DGDP ⇌ ADP + DGTP in the cytosol. Nucleoside-Diphosphate Kinase (ATP:dGDP) (EC 2.7.4.6), encoded by Eggerthella_lenta_DSM11767_CDS_983 or Eggerthella_lenta_DSM11767_CDS_983_CDS.
- ATP-energy + DTMP → ADP + DTDP in the cytosol. DTMP Kinase (EC 2.7.4.12, 2.7.4.13, 2.7.4.9), encoded by Eggerthella_lenta_DSM11767_CDS_2007_CDS or Eggerthella_lenta_DSM11767_CDS_2007 or Eggerthella_lenta_DSM11767_CDS_2814 or Eggerthella_lenta_DSM11767_CDS_2814_CDS.
- ATP-energy + DTDP ⇌ ADP + DTTP in the cytosol. Nucleoside-Diphosphate Kinase (ATP:dTDP) (EC 2.7.4.6), encoded by Eggerthella_lenta_DSM11767_CDS_983_CDS or Eggerthella_lenta_DSM11767_CDS_983.
- ATP-energy + GDP ⇌ ADP + GTP in the cytosol. Nucleoside-Diphosphate Kinase (ATP:GDP) (EC 2.7.4.6), encoded by Eggerthella_lenta_DSM11767_CDS_983_CDS or Eggerthella_lenta_DSM11767_CDS_983.
- ATP-energy + UDP ⇌ ADP + UTP in the cytosol. Nucleoside-Diphosphate Kinase (ATP:UDP) (EC 2.7.4.6), encoded by Eggerthella_lenta_DSM11767_CDS_983 or Eggerthella_lenta_DSM11767_CDS_983_CDS.
- Reduced thioredoxin + UTP → DUTP + H2O + Oxidized thioredoxin in the cytosol. Ribonucleoside-triphosphate reductase (UTP) (EC 1.17.4.2), encoded by Eggerthella_lenta_DSM11767_CDS_1795_CDS or Eggerthella_lenta_DSM11767_CDS_2362_CDS or Eggerthella_lenta_DSM11767_CDS_2362 or Eggerthella_lenta_DSM11767_CDS_2553_CDS or Eggerthella_lenta_DSM11767_CDS_1795 or Eggerthella_lenta_DSM11767_CDS_2553.
- DUTP + H2O → DUMP + H+ + Diphosphate in the cytosol. DUTP Diphosphatase (EC 3.6.1.-, 3.6.1.23, 3.6.1.9), encoded by Eggerthella_lenta_DSM11767_CDS_2103_CDS or Eggerthella_lenta_DSM11767_CDS_2103 or Eggerthella_lenta_DSM11767_CDS_580_CDS or Eggerthella_lenta_DSM11767_CDS_580.
- DUMP + H2O → Deoxyuridine + phosphate in the cytosol. 5'-Nucleotidase (dUMP) (EC 3.1.3.5, 3.1.3.89), encoded by Eggerthella_lenta_DSM11767_CDS_3101_CDS or Eggerthella_lenta_DSM11767_CDS_3101.
- Deoxyuridine + phosphate ⇌ 2-Deoxy-D-ribose 1-phosphate + Uracil in the cytosol. Deoxyuridine Phosphorylase (EC 2.4.2.1, 2.4.2.2, 2.4.2.3), encoded by Eggerthella_lenta_DSM11767_CDS_3340 or Eggerthella_lenta_DSM11767_CDS_3340_CDS.
- 2-deoxyadenosine + phosphate ⇌ 2-Deoxy-D-ribose 1-phosphate + Adenine in the cytosol. Purine-Nucleoside Phosphorylase (Deoxyadenosine) (EC 2.4.2.1), encoded by Eggerthella_lenta_DSM11767_CDS_3340_CDS or Eggerthella_lenta_DSM11767_CDS_3340.
- Deoxyguanosine + phosphate ⇌ 2-Deoxy-D-ribose 1-phosphate + Guanine in the cytosol. Purine-Nucleoside Phosphorylase (Deoxyguanosine) (EC 2.4.2.1, 2.4.2.4), encoded by Eggerthella_lenta_DSM11767_CDS_3340_CDS or Eggerthella_lenta_DSM11767_CDS_3340.
- Deoxyinosine + phosphate ⇌ 2-Deoxy-D-ribose 1-phosphate + Hypoxanthine in the cytosol. Purine-Nucleoside Phosphorylase (Deoxyinosine) (EC 2.4.2.1, 2.4.2.4), encoded by Eggerthella_lenta_DSM11767_CDS_3340 or Eggerthella_lenta_DSM11767_CDS_3340_CDS.
- Inosine + phosphate ⇌ Hypoxanthine + Alpha-D-ribose 1-phosphate in the cytosol. Purine-Nucleoside Phosphorylase (Inosine) (EC 2.4.2.1, 2.4.2.15), encoded by Eggerthella_lenta_DSM11767_CDS_3340 or Eggerthella_lenta_DSM11767_CDS_3340_CDS.
- Hypoxanthine + 5-Phospho-alpha-D-ribose 1-diphosphate → IMP + Diphosphate in the cytosol. Hypoxanthine Phosphoribosyltransferase (Hypoxanthine) (EC 2.4.2.8), encoded by Eggerthella_lenta_DSM11767_CDS_1741_CDS or Eggerthella_lenta_DSM11767_CDS_1741.
- H2O + IMP → Inosine + phosphate in the cytosol. 5'-Nucleotidase (IMP) (EC 3.1.3.5, 3.1.3.99), encoded by Eggerthella_lenta_DSM11767_CDS_3101_CDS or Eggerthella_lenta_DSM11767_CDS_3101.
- Adenosine + phosphate ⇌ Adenine + Alpha-D-ribose 1-phosphate in the cytosol. Purine-Nucleoside Phosphorylase (Adenosine) (EC 2.4.2.1), encoded by Eggerthella_lenta_DSM11767_CDS_3340_CDS or Eggerthella_lenta_DSM11767_CDS_3340.
- Adenine + H+ + H2O → Hypoxanthine + Ammonium in the cytosol. Adenine deaminase (EC 3.5.4.2), encoded by Eggerthella_lenta_DSM11767_CDS_1151_CDS or Eggerthella_lenta_DSM11767_CDS_1151.
- Guanosine + phosphate ⇌ Guanine + Alpha-D-ribose 1-phosphate in the cytosol. Purine-Nucleoside Phosphorylase (Guanosine) (EC 2.4.2.1, 2.4.2.15), encoded by Eggerthella_lenta_DSM11767_CDS_3340 or Eggerthella_lenta_DSM11767_CDS_3340_CDS.
- Guanine + 5-Phospho-alpha-D-ribose 1-diphosphate → GMP + Diphosphate in the cytosol. Guanine Phosphoribosyltransferase (EC 2.4.2.22, 2.4.2.7, 2.4.2.8), encoded by Eggerthella_lenta_DSM11767_CDS_1741 or Eggerthella_lenta_DSM11767_CDS_1741_CDS.
- ATP-energy + GMP ⇌ ADP + GDP in the cytosol. Guanylate Kinase (GMP:ATP) (EC 2.7.4.8), encoded by Eggerthella_lenta_DSM11767_CDS_2162 or Eggerthella_lenta_DSM11767_CDS_2162_CDS or Eggerthella_lenta_DSM11767_CDS_2162_CDS or Eggerthella_lenta_DSM11767_CDS_2162.
- GMP + H2O → Guanosine + phosphate in the cytosol. 5'-Nucleotidase (GMP) (EC 3.1.3.5), encoded by Eggerthella_lenta_DSM11767_CDS_3101_CDS or Eggerthella_lenta_DSM11767_CDS_3101.
- phosphate + Xanthosine ⇌ Alpha-D-ribose 1-phosphate + Xanthine + H+ in the cytosol. Purine-Nucleoside Phosphorylase (Xanthosine) (EC 2.4.2.-, 2.4.2.1), encoded by Eggerthella_lenta_DSM11767_CDS_3340 or Eggerthella_lenta_DSM11767_CDS_3340_CDS.
- 5-Phospho-alpha-D-ribose 1-diphosphate + Xanthine + H+ → Diphosphate + Xanthosine 5-phosphate in the cytosol. Xanthine phosphoribosyltransferase (EC 2.4.2.22, 2.4.2.8), encoded by Eggerthella_lenta_DSM11767_CDS_1741 or Eggerthella_lenta_DSM11767_CDS_1741_CDS or Eggerthella_lenta_DSM11767_CDS_2348_CDS or Eggerthella_lenta_DSM11767_CDS_2348.
- H2O + Xanthosine 5-phosphate → phosphate + Xanthosine in the cytosol. 5'-Nucleotidase (XMP) (EC 3.1.3.5), encoded by Eggerthella_lenta_DSM11767_CDS_3101_CDS or Eggerthella_lenta_DSM11767_CDS_3101.
- 5-Phospho-alpha-D-ribose 1-diphosphate + Uracil → Diphosphate + UMP in the cytosol. Uracil phosphoribosyltransferase (EC 2.4.2.9), encoded by (Eggerthella_lenta_DSM11767_CDS_1329_CDS or Eggerthella_lenta_DSM11767_CDS_1329) and (Eggerthella_lenta_DSM11767_CDS_674_CDS or Eggerthella_lenta_DSM11767_CDS_1329_CDS or Eggerthella_lenta_DSM11767_CDS_674 or Eggerthella_lenta_DSM11767_CDS_1329).
- ATP-energy + UMP ⇌ ADP + UDP in the cytosol. UMP Kinase (EC 2.7.4.14, 2.7.4.22, 2.7.4.4), encoded by Eggerthella_lenta_DSM11767_CDS_1284 or Eggerthella_lenta_DSM11767_CDS_1284_CDS or Eggerthella_lenta_DSM11767_CDS_2162 or Eggerthella_lenta_DSM11767_CDS_2162_CDS.
- H2O + UMP → phosphate + Uridine in the cytosol. 5'-Nucleotidase (UMP) (EC 3.1.3.5), encoded by Eggerthella_lenta_DSM11767_CDS_3101 or Eggerthella_lenta_DSM11767_CDS_3101_CDS.
- ATP-energy + DUDP ⇌ ADP + DUTP in the cytosol. Nucleoside-Diphosphate Kinase (ATP:dUDP) (EC 2.7.4.6), encoded by Eggerthella_lenta_DSM11767_CDS_983_CDS or Eggerthella_lenta_DSM11767_CDS_983.
- ATP-energy + H+ + Nicotinate-D-ribonucleotide → Deamino-NAD+ + Diphosphate in the cytosol. Nicotinate-Nucleotide Adenylyltransferase (EC 2.7.7.1, 2.7.7.18), encoded by Eggerthella_lenta_DSM11767_CDS_1112 or Eggerthella_lenta_DSM11767_CDS_1112_CDS or Eggerthella_lenta_DSM11767_CDS_1112_CDS or Eggerthella_lenta_DSM11767_CDS_1112.
- ADP + Reduced thioredoxin → DADP + H2O + Oxidized thioredoxin in the cytosol. Ribonucleoside-Diphosphate Reductase (ADP) (EC 1.17.4.1), encoded by Eggerthella_lenta_DSM11767_CDS_2642_CDS or Eggerthella_lenta_DSM11767_CDS_2642 or Eggerthella_lenta_DSM11767_CDS_2641_CDS or Eggerthella_lenta_DSM11767_CDS_2641.
- ATP-energy + DADP ⇌ ADP + DATP in the cytosol. Nucleoside-Diphosphate Kinase (ATP:dADP) (EC 2.7.4.6), encoded by Eggerthella_lenta_DSM11767_CDS_983 or Eggerthella_lenta_DSM11767_CDS_983_CDS.
- GDP + Reduced thioredoxin → DGDP + H2O + Oxidized thioredoxin in the cytosol. Ribonucleoside-Diphosphate Reductase (GDP) (EC 1.17.4.1), encoded by Eggerthella_lenta_DSM11767_CDS_2642 or Eggerthella_lenta_DSM11767_CDS_2642_CDS or Eggerthella_lenta_DSM11767_CDS_2641_CDS or Eggerthella_lenta_DSM11767_CDS_2641.
- Reduced thioredoxin + UDP → DUDP + H2O + Oxidized thioredoxin in the cytosol. Ribonucleoside-Diphosphate Reductase (UDP) (EC 1.17.4.1), encoded by Eggerthella_lenta_DSM11767_CDS_2642 or Eggerthella_lenta_DSM11767_CDS_2642_CDS or Eggerthella_lenta_DSM11767_CDS_2641 or Eggerthella_lenta_DSM11767_CDS_2641_CDS.
- CMP + H2O → Cytidine + phosphate in the cytosol. 5'-Nucleotidase (CMP) (EC 3.1.3.5, 3.1.3.91), encoded by Eggerthella_lenta_DSM11767_CDS_3101 or Eggerthella_lenta_DSM11767_CDS_3101_CDS.
- Cytidine + H+ + H2O → Ammonium + Uridine in the cytosol. Cytidine Deaminase (EC 3.5.4.5), encoded by Eggerthella_lenta_DSM11767_CDS_1778_CDS or Eggerthella_lenta_DSM11767_CDS_1778.
- DTMP + H2O → phosphate + Thymidine in the cytosol. 5'-Nucleotidase (dTMP) (EC 3.1.3.35, 3.1.3.5, 3.1.3.89), encoded by Eggerthella_lenta_DSM11767_CDS_3101 or Eggerthella_lenta_DSM11767_CDS_3101_CDS.
- DAMP(2-) + H2O → 2-deoxyadenosine + phosphate in the cytosol. 5'-Nucleotidase (dAMP) (EC 3.1.3.5, 3.1.3.89), encoded by Eggerthella_lenta_DSM11767_CDS_3101_CDS or Eggerthella_lenta_DSM11767_CDS_3101.
- AMP + H2O → Adenosine + phosphate in the cytosol. 5'-Nucleotidase (AMP) (EC 3.1.3.5), encoded by Eggerthella_lenta_DSM11767_CDS_3101 or Eggerthella_lenta_DSM11767_CDS_3101_CDS.
- Adenosine + ATP-energy → ADP + AMP + H+ in the cytosol. Adenosine Kinase (EC 2.7.1.20, 2.7.1.74), encoded by Eggerthella_lenta_DSM11767_CDS_2284 or Eggerthella_lenta_DSM11767_CDS_2284_CDS.
- DGMP + H2O → Deoxyguanosine + phosphate in the cytosol. 5'-Nucleotidase (dGMP) (EC 3.1.3.5, 3.1.3.89), encoded by Eggerthella_lenta_DSM11767_CDS_3101 or Eggerthella_lenta_DSM11767_CDS_3101_CDS.
- ATP-energy + CMP ⇌ ADP + CDP in the cytosol. Cytidylate Kinase (CMP) (EC 2.7.4.14, 2.7.4.25), encoded by Eggerthella_lenta_DSM11767_CDS_22_CDS or Eggerthella_lenta_DSM11767_CDS_22 or Eggerthella_lenta_DSM11767_CDS_2468_CDS or Eggerthella_lenta_DSM11767_CDS_2468.
- ATP-energy + CDP ⇌ ADP + CTP in the cytosol. Nucleoside-Diphosphate Kinase (ATP:CDP) (EC 2.7.4.6), encoded by Eggerthella_lenta_DSM11767_CDS_983_CDS or Eggerthella_lenta_DSM11767_CDS_983.
- CTP + Reduced thioredoxin → DCTP + H2O + Oxidized thioredoxin in the cytosol. Ribonucleoside-triphosphate reductase (CTP) (EC 1.17.4.2), encoded by Eggerthella_lenta_DSM11767_CDS_2362 or Eggerthella_lenta_DSM11767_CDS_2362_CDS or Eggerthella_lenta_DSM11767_CDS_1795_CDS or Eggerthella_lenta_DSM11767_CDS_2553_CDS or Eggerthella_lenta_DSM11767_CDS_2553 or Eggerthella_lenta_DSM11767_CDS_1795.
- DCTP + H+ + H2O → DUTP + Ammonium in the cytosol. DCTP deaminase (EC 3.5.4.13), encoded by Eggerthella_lenta_DSM11767_CDS_980 or Eggerthella_lenta_DSM11767_CDS_980_CDS.
- ATP-energy + DCDP ⇌ ADP + DCTP in the cytosol. Nucleoside-Diphosphate Kinase (ATP:dCDP) (EC 2.7.4.6), encoded by Eggerthella_lenta_DSM11767_CDS_983_CDS or Eggerthella_lenta_DSM11767_CDS_983.
- CDP + Reduced thioredoxin → DCDP + H2O + Oxidized thioredoxin in the cytosol. Ribonucleoside-Diphosphate Reductase (CDP) (EC 1.17.4.1), encoded by Eggerthella_lenta_DSM11767_CDS_2642_CDS or Eggerthella_lenta_DSM11767_CDS_2642 or Eggerthella_lenta_DSM11767_CDS_2641_CDS or Eggerthella_lenta_DSM11767_CDS_2641.
- ATP-energy + DCMP ⇌ ADP + DCDP in the cytosol. Cytidylate Kinase (dCMP) (EC 2.7.4.13, 2.7.4.14, 2.7.4.25), encoded by Eggerthella_lenta_DSM11767_CDS_22 or Eggerthella_lenta_DSM11767_CDS_22_CDS or Eggerthella_lenta_DSM11767_CDS_2468 or Eggerthella_lenta_DSM11767_CDS_2468_CDS.
- DCMP + H2O → Deoxycytidine + phosphate in the cytosol. 5'-Nucleotidase (dCMP) (EC 3.1.3.5, 3.1.3.89), encoded by Eggerthella_lenta_DSM11767_CDS_3101_CDS or Eggerthella_lenta_DSM11767_CDS_3101.
- Deoxycytidine + H+ + H2O → Deoxyuridine + Ammonium in the cytosol. Deoxycytidine Deaminase (EC 3.5.4.5), encoded by Eggerthella_lenta_DSM11767_CDS_1778 or Eggerthella_lenta_DSM11767_CDS_1778_CDS.
- ATP-energy + Reduced thioredoxin → DATP + H2O + Oxidized thioredoxin in the cytosol. Ribonucleoside-triphosphate reductase (ATP) (EC 1.17.4.2), encoded by Eggerthella_lenta_DSM11767_CDS_2553_CDS or Eggerthella_lenta_DSM11767_CDS_1795_CDS or Eggerthella_lenta_DSM11767_CDS_2362 or Eggerthella_lenta_DSM11767_CDS_2362_CDS or Eggerthella_lenta_DSM11767_CDS_2553 or Eggerthella_lenta_DSM11767_CDS_1795.
- GTP + Reduced thioredoxin → DGTP + H2O + Oxidized thioredoxin in the cytosol. Ribonucleoside-triphosphate reductase (GTP) (EC 1.17.4.2), encoded by Eggerthella_lenta_DSM11767_CDS_1795 or Eggerthella_lenta_DSM11767_CDS_2553 or Eggerthella_lenta_DSM11767_CDS_1795_CDS or Eggerthella_lenta_DSM11767_CDS_2362_CDS or Eggerthella_lenta_DSM11767_CDS_2362 or Eggerthella_lenta_DSM11767_CDS_2553_CDS.

Genes: Eggerthella_lenta_DSM11767_CDS_1778_CDS, Eggerthella_lenta_DSM11767_CDS_1778, Eggerthella_lenta_DSM11767_CDS_1284, Eggerthella_lenta_DSM11767_CDS_1284_CDS, Eggerthella_lenta_DSM11767_CDS_980, Eggerthella_lenta_DSM11767_CDS_980_CDS, Eggerthella_lenta_DSM11767_CDS_2162_CDS, Eggerthella_lenta_DSM11767_CDS_2162, Eggerthella_lenta_DSM11767_CDS_2007_CDS, Eggerthella_lenta_DSM11767_CDS_2007, Eggerthella_lenta_DSM11767_CDS_2814, Eggerthella_lenta_DSM11767_CDS_2814_CDS, Eggerthella_lenta_DSM11767_CDS_3340, Eggerthella_lenta_DSM11767_CDS_3340_CDS, Eggerthella_lenta_DSM11767_CDS_2103_CDS, Eggerthella_lenta_DSM11767_CDS_2103, Eggerthella_lenta_DSM11767_CDS_580_CDS, Eggerthella_lenta_DSM11767_CDS_580, Eggerthella_lenta_DSM11767_CDS_1741, Eggerthella_lenta_DSM11767_CDS_1741_CDS, Eggerthella_lenta_DSM11767_CDS_983_CDS, Eggerthella_lenta_DSM11767_CDS_983, Eggerthella_lenta_DSM11767_CDS_1112, Eggerthella_lenta_DSM11767_CDS_1112_CDS, Eggerthella_lenta_DSM11767_CDS_3101_CDS, Eggerthella_lenta_DSM11767_CDS_3101, Eggerthella_lenta_DSM11767_CDS_2642_CDS, Eggerthella_lenta_DSM11767_CDS_2642, Eggerthella_lenta_DSM11767_CDS_2641_CDS, Eggerthella_lenta_DSM11767_CDS_2641, Eggerthella_lenta_DSM11767_CDS_2284, Eggerthella_lenta_DSM11767_CDS_2284_CDS, Eggerthella_lenta_DSM11767_CDS_22_CDS, Eggerthella_lenta_DSM11767_CDS_22, Eggerthella_lenta_DSM11767_CDS_2468_CDS, Eggerthella_lenta_DSM11767_CDS_2468, Eggerthella_lenta_DSM11767_CDS_2553_CDS, Eggerthella_lenta_DSM11767_CDS_1795_CDS, Eggerthella_lenta_DSM11767_CDS_2362, Eggerthella_lenta_DSM11767_CDS_2362_CDS, Eggerthella_lenta_DSM11767_CDS_2553, Eggerthella_lenta_DSM11767_CDS_1795, Eggerthella_lenta_DSM11767_CDS_1329_CDS, Eggerthella_lenta_DSM11767_CDS_1329, Eggerthella_lenta_DSM11767_CDS_674_CDS, Eggerthella_lenta_DSM11767_CDS_674, Eggerthella_lenta_DSM11767_CDS_1151_CDS, Eggerthella_lenta_DSM11767_CDS_1151, Eggerthella_lenta_DSM11767_CDS_2348_CDS, Eggerthella_lenta_DSM11767_CDS_2348